A KEGG organism pathway
Organism: Staphylococcus aureus subsp. aureus ST228/10497 (MRSA) (Prokaryotes > Bacteria > Bacilli > Staphylococcus)
The steps and any description are KEGG's general ones. This genome's genes are matched to them by orthology.

Reaction sequence 1 (genes listed for only part of it)
Step 1: CO2 + D-Ribulose 1,5-bisphosphate => 3-Phospho-D-glycerate. Reaction R00024. No gene is listed for this step.
Step 2: 3-Phospho-D-glycerate => 3-Phospho-D-glyceroyl phosphate. ATP + 3-Phospho-D-glycerate <=> ADP + 3-Phospho-D-glyceroyl phosphate (R01512, EC 2.7.2.3). Catalysed by phosphoglycerate kinase: pgk (SAI2T2_1006090).
Step 3: 3-Phospho-D-glyceroyl phosphate => D-Glyceraldehyde 3-phosphate. D-Glyceraldehyde 3-phosphate + Orthophosphate + NAD+ <=> 3-Phospho-D-glyceroyl phosphate + NADH + H+ (R01061, EC 1.2.1.12, 1.2.1.59). Catalysed by glyceraldehyde 3-phosphate dehydrogenase (phosphorylating): gap (SAI2T2_1006080); glyceraldehyde-3-phosphate dehydrogenase (NAD(P)+) (phosphorylating): gapB (SAI2T2_1012290). Alternatively: D-Glyceraldehyde 3-phosphate + Orthophosphate + NADP+ <=> 3-Phospho-D-glyceroyl phosphate + NADPH + H+ (R01063, EC 1.2.1.59). Catalysed by glyceraldehyde-3-phosphate dehydrogenase (NAD(P)+) (phosphorylating): gapB.
Step 4: D-Glyceraldehyde 3-phosphate <=> Glycerone phosphate (R01015, EC 5.3.1.1). Catalysed by triosephosphate isomerase (TIM): tpi (SAI2T2_1006100).
Step 5: D-Glyceraldehyde 3-phosphate + Glycerone phosphate => D-Fructose 1,6-bisphosphate. D-Fructose 1,6-bisphosphate <=> Glycerone phosphate + D-Glyceraldehyde 3-phosphate (R01068, EC 4.1.2.13). Catalysed by fructose-bisphosphate aldolase, class I: fda (SAI2T2_1019470); fructose-bisphosphate aldolase, class II: SAI2T2_1015660.
Step 6: D-Fructose 1,6-bisphosphate => D-Fructose 6-phosphate. D-Fructose 1,6-bisphosphate + H2O <=> D-Fructose 6-phosphate + Orthophosphate (R00762, EC 3.1.3.11). Catalysed by fructose-1,6-bisphosphatase III: fbp (SAI2T2_1018740).
Step 7: D-Fructose 6-phosphate + D-Glyceraldehyde 3-phosphate <=> D-Erythrose 4-phosphate + D-Xylulose 5-phosphate (R01067, EC 2.2.1.1). Catalysed by transketolase: tktA (SAI2T2_1009650).
Step 8: D-Erythrose 4-phosphate + Glycerone phosphate => Sedoheptulose 1,7-bisphosphate. Sedoheptulose 1,7-bisphosphate <=> Glycerone phosphate + D-Erythrose 4-phosphate (R01829, EC 4.1.2.13). Catalysed by fructose-bisphosphate aldolase, class I: fda; fructose-bisphosphate aldolase, class II: SAI2T2_1015660.
Step 9: From the product of step 7: D-Erythrose 4-phosphate + D-Fructose 6-phosphate => Sedoheptulose 7-phosphate + D-Glyceraldehyde 3-phosphate. Sedoheptulose 7-phosphate + D-Glyceraldehyde 3-phosphate <=> D-Erythrose 4-phosphate + D-Fructose 6-phosphate (R08575, EC 2.2.1.2). Catalysed by transaldolase: SAI2T2_1013090.
Step 10: From the product of step 8: Sedoheptulose 1,7-bisphosphate => Sedoheptulose 7-phosphate. Reaction R01845. No gene is listed for this step.
Step 11: Sedoheptulose 7-phosphate + D-Glyceraldehyde 3-phosphate <=> D-Ribose 5-phosphate + D-Xylulose 5-phosphate (R01641, EC 2.2.1.1). Catalysed by transketolase: tktA.
Step 12: D-Ribose 5-phosphate <=> D-Ribulose 5-phosphate (R01056, EC 5.3.1.6). Catalysed by ribose 5-phosphate isomerase A: rpiA (SAI2T2_1017300).
Step 13: From the product of step 11: D-Xylulose 5-phosphate => D-Ribulose 5-phosphate. D-Ribulose 5-phosphate <=> D-Xylulose 5-phosphate (R01529, EC 5.1.3.1). Catalysed by ribulose-phosphate 3-epimerase: cfxE (SAI2T2_1008730).
Step 14: D-Ribulose 5-phosphate => D-Ribulose 1,5-bisphosphate. Reaction R01523. No gene is listed for this step.

Further reactions
  Oxaloacetate => Phosphoenolpyruvate. ATP + Oxaloacetate <=> ADP + Phosphoenolpyruvate + CO2 (R00341, EC 4.1.1.49). Catalysed by phosphoenolpyruvate carboxykinase (ATP): pckA (SAI2T2_1013140).

Name of this pathway: Carbon fixation in photosynthetic organisms - Staphylococcus aureus subsp. aureus ST228/10497 (MRSA)
KEGG pathway sauj00710
Class: Metabolism > Energy metabolism
